One subsystem of Pseudomonas_aeruginosa_H47921_SEED_model (liaochen1988/Source_code_for_Pseudomonas_Metabolomics_Paper), a genome-scale metabolic model of Pseudomonas aeruginosa: 19 reactions and 34 genes.
The model file names no subsystems; reactions are grouped by the subsystem or pathway that their identifiers have in BiGG, VMH, KEGG or MetaCyc, so a group may be only a fragment of its pathway.

1. N,N-Dimethylformamide amidohydrolase, EC 3.5.1.56
   H2O + DMF <-> Formate + (CH3)2NH  (cytosol_0)
   Genes: fig|287.6621.peg.545

2. Formate:NAD+ oxidoreductase, EC 1.17.1.9, 1.2.1.2
   NAD + Formate -> NADH + CO2  (cytosol_0)
   Genes: fig|287.6621.peg.6033 or fig|287.6621.peg.5628 or fig|287.6621.peg.5626 or fig|287.6621.peg.5627

3. N-Formyl-L-methionylaminoacyl-tRNA amidohydrolase, EC 3.5.1.27
   H2O + N-Formyl-L-methionylaminoacyl-tRNA <-> Formate + H+ + L-Methionylaminoacyl-tRNA  (cytosol_0)
   Genes: fig|287.6621.peg.1541

4. Glycerate NAD oxidoreductase, EC 1.1.1.60
   NAD + Glycerate <-> NADH + H+ + Tartronate semialdehyde  (cytosol_0)
   Genes: (fig|287.6621.peg.4091 or fig|287.6621.peg.4007) or (fig|287.6621.peg.4007 or fig|287.6621.peg.4091)

5. hydroxypyruvate aldose ketose isomerase, EC 5.3.1.22
   Hydroxypyruvate <-> Tartronate semialdehyde  (cytosol_0)
   Genes: fig|287.6621.peg.4090 or fig|287.6621.peg.658

6. Glycerate NADP oxidoreductase, EC 1.1.1.60
   NADP + Glycerate <-> NADPH + H+ + Tartronate semialdehyde  (cytosol_0)
   Genes: (fig|287.6621.peg.4091 or fig|287.6621.peg.4007) or (fig|287.6621.peg.4007 or fig|287.6621.peg.4091)

7. isocitrate glyoxylate lyase succinate forming, EC 4.1.3.1
   Isocitrate <-> Succinate + Glyoxalate  (cytosol_0)
   Genes: fig|287.6621.peg.2608

8. Glycolate:NADP+ oxidoreductase, EC 1.1.1.26, 1.1.1.79
   NADP + Glycolate <-> NADPH + Glyoxalate + H+  (cytosol_0)
   Genes: fig|287.6621.peg.1204 and fig|287.6621.peg.1204

9. Glycolate:NAD+ oxidoreductase, EC 1.1.1.26, 1.1.1.29, 1.1.99.14
   NAD + Glycolate <-> NADH + Glyoxalate + H+  (cytosol_0)
   Genes: (fig|287.6621.peg.1204 and fig|287.6621.peg.1204) or fig|287.6621.peg.1204 or fig|287.6621.peg.5433

10. glyoxylate carboxy lyase dimerizing tartronate semialdehyde forming, EC 4.1.1.47
   2 Glyoxalate + H+ -> CO2 + Tartronate semialdehyde  (cytosol_0)
   Genes: fig|287.6621.peg.4089

11. 4 hydroxy 2 oxoglutarate glyoxylate lyase pyruvate forming, EC 4.1.3.16, 4.1.3.42
   4-Hydroxy-2-oxoglutarate <-> Pyruvate + Glyoxalate  (cytosol_0)
   Genes: ((fig|287.6621.peg.2022 or fig|287.6621.peg.1978) and (fig|287.6621.peg.2022 or fig|287.6621.peg.1978)) or (fig|287.6621.peg.1978 or fig|287.6621.peg.2022)

12. rxn03440, EC 4.2.1.148
   L-erythro-3-Methylmalyl-CoA <-> H2O + Mesaconyl-CoA  (cytosol_0)
   Genes: fig|287.6621.peg.2411 or fig|287.6621.peg.1701 or fig|287.6621.peg.2322 or fig|287.6621.peg.3842 or fig|287.6621.peg.4585 or fig|287.6621.peg.5117 or fig|287.6621.peg.6041 or fig|287.6621.peg.2140

13. Oxalate:CoA ligase (AMP-forming), EC 6.2.1.8
   ATP + CoA + Oxalate <-> PPi + AMP + Oxalyl-CoA  (cytosol_0)
   Genes: fig|287.6621.peg.4307

14. 10-Formyltetrahydrofolate amidohydrolase, EC 3.5.1.10
   H2O + 10-Formyltetrahydrofolate -> Formate + H+ + Tetrahydrofolate  (cytosol_0)
   Genes: fig|287.6621.peg.6282 or fig|287.6621.peg.5101

15. glycine synthase, EC 1.4.4.2, 1.8.1.4, 2.1.2.10
   NAD + Glycine + Tetrahydrofolate <-> NADH + CO2 + NH3 + 5-10-Methylenetetrahydrofolate  (cytosol_0)
   Genes: fig|287.6621.peg.4748

16. L-Glutamate:ferredoxin oxidoreductase (transaminating), EC 1.4.7.1
   2 L-Glutamate + 2 Oxidizedferredoxin <-> 2-Oxoglutarate + L-Glutamine + 2 H+ + 2 Reducedferredoxin  (cytosol_0)
   Genes: fig|287.6621.peg.1537

17. 2-Phosphoglycolate phosphohydrolase, EC 3.1.3.18
   H2O + 2-Phosphoglycolate -> Phosphate + Glycolate  (cytosol_0)
   Genes: fig|287.6621.peg.74 or fig|287.6621.peg.728

18. Glycolate oxygen 2 oxidoreductase, EC 1.1.3.15
   O2 + Glycolate -> H2O2 + Glyoxalate  (cytosol_0)
   Genes: unknown gene and fig|287.6621.peg.6214

19. hydroxypyruvate carboxy lyase glycolaldehyde forming, EC 4.1.1.40
   H+ + Hydroxypyruvate <-> CO2 + Glycolaldehyde  (cytosol_0)
   Genes: fig|287.6621.peg.5276 or fig|287.6621.peg.245

Subsystem: Glyoxylate and dicarboxylate metabolism